Purine and Pyrimidine Biosynthesis in an organism or community that the file does not name
Subsystem of GCF_964249565.1 (pascalaldo/bigg_models_data), a genome-scale metabolic model of an organism or community that the file does not name. It holds 22 reactions and 30 genes.
The model file names no subsystems; reactions are grouped by the subsystem or pathway that their identifiers have in BiGG, VMH, KEGG or MetaCyc, so a group may be only a fragment of its pathway.

- L-Aspartate + GTP + IMP → N6-(1,2-Dicarboxyethyl)-AMP + GDP + 2 H+ + Phosphate in the cytosol. Adenylosuccinate synthase (EC 6.3.4.4), encoded by CLOINNGCF_964249565_01705. Rhea 15753, 15754; KEGG R01135; MetaNetX MNXR95495.
- N6-(1,2-Dicarboxyethyl)-AMP ⇌ AMP + Fumarate in the cytosol. Adenylsuccinate lyase (EC 4.3.2.2), encoded by CLOINNGCF_964249565_01725. Rhea 16853, 16854; KEGG R01083; MetaNetX MNXR95493.
- (S)-2-[5-Amino-1-(5-phospho-D-ribosyl)imidazole-4-carboxamido]succinate ⇌ 5-Amino-1-(5-Phospho-D-ribosyl)imidazole-4-carboxamide + Fumarate in the cytosol. Adenylosuccinate lyase (EC 4.3.2.2), encoded by CLOINNGCF_964249565_01725. Rhea 23920, 23921; KEGG R04559; MetaNetX MNXR108966.
- 10-Formyltetrahydrofolate + 5-Amino-1-(5-Phospho-D-ribosyl)imidazole-4-carboxamide ⇌ 5-Formamido-1-(5-phospho-D-ribosyl)imidazole-4-carboxamide + 5,6,7,8-Tetrahydrofolate in the cytosol. Phosphoribosylaminoimidazolecarboxamide formyltransferase (EC 2.1.2.3), encoded by CLOINNGCF_964249565_14180. Rhea 22192, 22193; KEGG R04560; MetaNetX MNXR95639.
- H2O + IMP ⇌ 5-Formamido-1-(5-phospho-D-ribosyl)imidazole-4-carboxamide in the cytosol. IMP cyclohydrolase (EC 2.1.2.3, 3.5.4.10), encoded by CLOINNGCF_964249565_14180. Rhea 18445, 18446; KEGG R01127; MetaNetX MNXR100783.
- 10-Formyltetrahydrofolate + N1-(5-Phospho-D-ribosyl)glycinamide ⇌ N2-Formyl-N1-(5-phospho-D-ribosyl)glycinamide + H+ + 5,6,7,8-Tetrahydrofolate in the cytosol. Phosphoribosylglycinamide formyltransferase (EC 2.1.2.2), encoded by CLOINNGCF_964249565_14175. Rhea 15053, 15054; KEGG R04325; MetaNetX MNXR99623.
- ATP + N2-Formyl-N1-(5-phospho-D-ribosyl)glycinamide + L-Glutamine + H2O → ADP + 2-(Formamido)-N1-(5-phospho-D-ribosyl)acetamidine + L-Glutamate + 2 H+ + Phosphate in the cytosol. Phosphoribosylformylglycinamidine synthase (EC 6.3.5.3), encoded by CLOINNGCF_964249565_14160. Rhea 17129, 17130; MetaNetX MNXR138721.
- L-Aspartate + Carbamoyl phosphate → N-Carbamoyl-L-aspartate + H+ + Phosphate in the cytosol. Aspartate carbamoyltransferase (EC 2.1.3.2), encoded by CLOINNGCF_964249565_13635 or CLOINNGCF_964249565_17440. Rhea 20013, 20014; KEGG R01397; MetaNetX MNXR96080.
- (S)-Dihydroorotate + H2O ⇌ N-Carbamoyl-L-aspartate + H+ in the cytosol. Dihydroorotase (EC 3.5.2.3), encoded by CLOINNGCF_964249565_13155 or CLOINNGCF_964249565_13640 or CLOINNGCF_964249565_17440. Rhea 24296, 24297; KEGG R01993; MetaNetX MNXR97428.
- ATP + L-Glutamine + H2O + UTP → ADP + CTP + L-Glutamate + 2 H+ + Phosphate in the cytosol. CTP synthase (glutamine) (EC 6.3.4.2), encoded by CLOINNGCF_964249565_01720. Rhea 26426, 26427; KEGG R00573; MetaNetX MNXR96945.
- (S)-Dihydroorotate + Menaquinone 8 → Menaquinol 8 + Orotate in the cytosol. Dihydroorotic acid (menaquinone-8), encoded by CLOINNGCF_964249565_04400. Rhea 29199, 29200; MetaNetX MNXR97421.
- Orotidine 5'-phosphate + Diphosphate ⇌ Orotate + 5-Phospho-alpha-D-ribose 1-diphosphate in the cytosol. Orotate phosphoribosyltransferase (EC 2.4.2.10), encoded by CLOINNGCF_964249565_13670. Rhea 10380, 10381; KEGG R01870; MetaNetX MNXR102231.
- L-Glutamine + H2O + 5-Phospho-alpha-D-ribose 1-diphosphate → L-Glutamate + Diphosphate + 5-Phospho-beta-D-ribosylamine in the cytosol. Glutamine phosphoribosyldiphosphate amidotransferase (EC 2.4.2.14), encoded by CLOINNGCF_964249565_06835 or CLOINNGCF_964249565_18255. Rhea 14905, 14906; KEGG R01072; MetaNetX MNXR100287.
- ATP + Glycine + 5-Phospho-beta-D-ribosylamine ⇌ ADP + N1-(5-Phospho-D-ribosyl)glycinamide + H+ + Phosphate in the cytosol. Phosphoribosylglycinamide synthase (EC 6.3.4.13), encoded by CLOINNGCF_964249565_03610. KEGG R04144; MetaNetX MNXR103139.
- ATP + Formate + N1-(5-Phospho-D-ribosyl)glycinamide → ADP + N2-Formyl-N1-(5-phospho-D-ribosyl)glycinamide + H+ + Phosphate in the cytosol. GAR transformylase-T (EC 2.1.2.-), encoded by CLOINNGCF_964249565_17440. Rhea 24829, 24830; KEGG R06974; MetaNetX MNXR100042.
- (S)-Dihydroorotate + O2 → Hydrogen peroxide + Orotate in the cytosol. Dihydoorotic acid dehydrogenase  irreversible (EC 1.3.99.11), encoded by CLOINNGCF_964249565_13655 and CLOINNGCF_964249565_13660. Rhea 15441, 15442; MetaNetX MNXR97426.
- H2O + IMP + NAD+ → H+ + NADH + Xanthosine 5'-phosphate in the cytosol. IMP dehydrogenase (EC 1.1.1.205), encoded by CLOINNGCF_964249565_10705 or CLOINNGCF_964249565_15815. Rhea 11708, 11709; KEGG R01130; MetaNetX MNXR100830.
- ATP + L-Glutamine + H2O + Xanthosine 5'-phosphate → AMP + L-Glutamate + GMP + 2 H+ + Diphosphate in the cytosol. GMP synthase (EC 6.3.5.2), encoded by CLOINNGCF_964249565_10525 or CLOINNGCF_964249565_16705. Rhea 11680, 11681; KEGG R01231; MetaNetX MNXR100384.
- DATP + GMP ⇌ DADP + GDP in the cytosol. Guanylate kinase  GMPdATP (EC 2.7.4.8), encoded by CLOINNGCF_964249565_11130. MetaNetX MNXR100145.
- H+ + Orotidine 5'-phosphate → CO2 + UMP in the cytosol. Orotidine-5'-phosphate decarboxylase (EC 4.1.1.23), encoded by CLOINNGCF_964249565_13665. Rhea 11596, 11597; KEGG R00965; MetaNetX MNXR102190.
- 5-amino-1-(5-phospho-D-ribosyl)imidazole-4-carboxylate + L-Aspartate + ATP → (S)-2-[5-Amino-1-(5-phospho-D-ribosyl)imidazole-4-carboxamido]succinate + ADP + H+ + Phosphate in the cytosol. Phosphoribosylaminoimidazolesuccinocarboxamide synthase (EC 6.3.2.6), encoded by CLOINNGCF_964249565_01730. Rhea 22628, 22629; KEGG R04591; MetaNetX MNXR108987.
- Alpha-D-Ribose 5-phosphate + Uracil ⇌ H2O + Pseudouridine 5 phosphate in the cytosol. YUMP synthetase, encoded by CLOINNGCF_964249565_11655 or (CLOINNGCF_964249565_01605 and CLOINNGCF_964249565_05035) or (CLOINNGCF_964249565_02075 and CLOINNGCF_964249565_06400 and CLOINNGCF_964249565_07410). MetaNetX MNXR103310.